A KEGG organism pathway
Organism: Arthrobacter sp. QXT-31 (Prokaryotes > Bacteria > Actinomycetota > Arthrobacter)
Genes are placed on KEGG's reference pathway by orthology. The organism may not use every step.

[Genes]
* BWQ92_06005: alpha-mannosidase [K01191; EC 3.2.1.24]

Name of this pathway: Other glycan degradation - Arthrobacter sp. QXT-31
KEGG pathway arq00511
Class: Metabolism > Glycan biosynthesis and metabolism
